195.3313 (emmamglass/Bacterial_Pathogens_GENRE_Database): genome-scale metabolic model of Campylobacter coli
File 195.3313.sbml in the GitHub repository emmamglass/Bacterial_Pathogens_GENRE_Database.

The model has 986 reactions, 1057 metabolites and 698 genes. Metabolites by compartment: cytosol 1016, extracellular 41.
The model file names no subsystems; reactions are grouped by the subsystem or pathway that their identifiers have in BiGG, VMH, KEGG or MetaCyc, so a group may be only a fragment of its pathway.

Subsystems (reactions, genes):
- Reactions with no subsystem: 124, 121
- Purine metabolism: 68, 77
- Exchange and demand reactions: 42, 0
- Fatty acid biosynthesis: 41, 13
- Pyrimidine metabolism: 40, 47
- Transport: 38, 0
- Arginine and proline metabolism: 24, 22
- Cysteine and methionine metabolism: 22, 20
- Porphyrin and chlorophyll metabolism: 21, 21
- Amino sugar and nucleotide sugar metabolism: 21, 19
- Aminoacyl-tRNA biosynthesis: 21, 26
- Folate biosynthesis: 20, 18
- Ubiquinone and other terpenoid-quinone biosynthesis: 19, 17
- Lipopolysaccharide biosynthesis: 19, 22
- Glycerophospholipid metabolism: 19, 13
- Phenylalanine, tyrosine and tryptophan biosynthesis: 18, 20
- Glycolysis / Gluconeogenesis: 18, 20
- Glycine, serine and threonine metabolism: 17, 21
- Alanine, aspartate and glutamate metabolism: 16, 20
- Valine, leucine and isoleucine biosynthesis: 16, 9
- Pantothenate and CoA biosynthesis: 13, 10
- Vitamin B6 metabolism: 13, 7
- Terpenoid backbone biosynthesis: 12, 10
- Citrate cycle (TCA cycle): 11, 15
- Lysine biosynthesis: 11, 12
- Pentose phosphate pathway: 10, 12
- Thiamine metabolism: 10, 11
- Nicotinate and nicotinamide metabolism: 10, 10
- Histidine metabolism: 10, 11
- Propanoate metabolism: 10, 10
- Selenocompound metabolism: 9, 23
- Valine, leucine and isoleucine degradation: 9, 2
- Riboflavin metabolism: 9, 7
- Nitrogen metabolism: 8, 17
- Aminobenzoate degradation: 8, 8
- One carbon pool by folate: 8, 7
- Sulfur metabolism: 7, 10
- Phenylalanine metabolism: 7, 9
- Pyruvate metabolism: 7, 7
- Peptidoglycan biosynthesis: 7, 13
- Tryptophan metabolism: 7, 7
- Biotin metabolism: 7, 7
- C5-Branched dibasic acid metabolism: 6, 6
- Inositol phosphate metabolism: 6, 4
- Glyoxylate and dicarboxylate metabolism: 6, 14
- Glutathione metabolism: 6, 6
- Methane metabolism: 6, 7
- Glucosinolate biosynthesis: 6, 1
- Glycerolipid metabolism: 5, 8
- Starch and sucrose metabolism: 5, 5
- Carotenoid biosynthesis: 5, 1
- Fructose and mannose metabolism: 5, 8
- Chlorocyclohexane and chlorobenzene degradation: 5, 1
- Streptomycin biosynthesis: 4, 5
- Nitrotoluene degradation: 4, 7
- D-Glutamine and D-glutamate metabolism: 3, 3
- Toluene degradation: 3, 5
- Carbon fixation in photosynthetic organisms: 3, 3
- D-Alanine metabolism: 3, 4
- Drug metabolism - other enzymes: 3, 4
- Monoterpenoid biosynthesis: 3, 1
- Drug metabolism - cytochrome P450: 3, 1
- beta-Alanine metabolism: 2, 3
- molybdenum cofactor biosynthesis: 2, 6
- Chloroalkane and chloroalkene degradation: 2, 3
- Taurine and hypotaurine metabolism: 2, 2
- Ether lipid metabolism: 2, 1
- alpha-Linolenic acid metabolism: 2, 1
- Fatty Acid Degradation: 2, 2
- Benzoate degradation: 2, 3
- Styrene degradation: 2, 3
- Tyrosine metabolism: 2, 2
- Ascorbate and aldarate metabolism: 2, 1
- Penicillin and cephalosporin biosynthesis: 2, 2
- Fluorobenzoate degradation: 2, 1
- Cyanoamino acid metabolism: 2, 1
- Naphthalene degradation: 2, 1
- Phenylpropanoid biosynthesis: 2, 1
- phosphatidylcholine biosynthesis VI: 2, 0
- Butirosin and neomycin biosynthesis: 1, 1
- beta-alanine biosynthesis II: 1, 2
- Biosynthesis of unsaturated fatty acids: 1, 5
- Polyketide sugar unit biosynthesis: 1, 1
- N-Glycan biosynthesis: 1, 1
- superpathway of (Kdo)2-lipid A biosynthesis: 1, 1
- Kdo transfer to lipid IVA III (Chlamydia): 1, 3
- Biosynthesis of ansamycins: 1, 1
- Steroid degradation: 1, 1
- Arachidonic acid metabolism: 1, 1
- Linoleic acid metabolism: 1, 1
- acetyl-CoA fermentation to butanoate II: 1, 1
- Sphingolipid metabolism: 1, 1
- Steroid hormone biosynthesis: 1, 1
- Pentose and glucuronate interconversions: 1, 1
- base-degraded thiamine salvage: 1, 1
- Galactose metabolism: 1, 2
- Xylene degradation: 1, 2
- Limonene and pinene degradation: 1, 1
- S-methyl-5'-thioadenosine degradation III: 1, 1
- Zeatin biosynthesis: 1, 1
- Caprolactam degradation: 1, 1
- cyanate degradation: 1, 1
- trehalose degradation I (low osmolarity): 1, 1
- Metabolism of xenobiotics by cytochrome P450: 1, 1
- Retinol metabolism: 1, 1
- superpathway of seleno-compound metabolism: 1, 1
- indolmycin biosynthesis: 1, 0
- archaetidylserine and archaetidylethanolamine biosynthesis: 1, 0
- superpathway of L-arginine, putrescine, and 4-aminobutanoate degradation: 1, 0
- superpathway of fatty acid biosynthesis initiation (E. coli): 1, 0
- Steroid biosynthesis: 1, 0
- lovastatin biosynthesis: 1, 0
- hydrogen sulfide biosynthesis II (mammalian): 1, 0
- nitrogen fixation I (ferredoxin): 1, 0

Biomass reaction Biomass Reaction: 0.4 Protein biosynthesis + 0.15 RNA transcription + 0.05 DNA replication + 0.05 Lipid + 0.2 Cofactor Pool + 20 H2O + 20 ATP => Biomass + 20 ADP + 20 Phosphate